Alternate Carbon Metabolism in an organism or community that the file does not name (part 2 of 3)
Subsystem of E_coli_K12_iJO1366 (ankueken/SCC), a genome-scale metabolic model of an organism or community that the file does not name. It holds 577 reactions and 176 genes.

reaction | equation | compartment | EC | gene rule | PMID
3-hydroxyadipyl-CoA dehydrogenase (NAD+)_k1 | Enzyme_GPR_983_complex → (3S)-3-Hydroxyadipyl-CoA [cytosol] + NAD+ [cytosol] + Enzyme_GPR_983 | several | 1.1.1.157, 1.1.1.35 | b1395 | -
2,3-dehydroadipyl-CoA hydratase_k2 | (3S)-3-Hydroxyadipyl-CoA [cytosol] + Enzyme_GPR_981 → Enzyme_GPR_981_complex | several | 4.2.1.17 | b1393 | -
2,3-dehydroadipyl-CoA hydratase_k1 | Enzyme_GPR_981_complex → 2,3-dehydroadipyl-CoA [cytosol] + H2O [cytosol] + Enzyme_GPR_981 | several | 4.2.1.17 | b1393 | -
2,3-dehydroadipyl-CoA hydratase_k1 | 2,3-dehydroadipyl-CoA [cytosol] + H2O [cytosol] + Enzyme_GPR_981 → Enzyme_GPR_981_complex | several | 4.2.1.17 | b1393 | -
2,3-dehydroadipyl-CoA hydratase_k2 | Enzyme_GPR_981_complex → (3S)-3-Hydroxyadipyl-CoA [cytosol] + Enzyme_GPR_981 | several | 4.2.1.17 | b1393 | -
3-hydroxyadipyl-CoA dehydrogenase (NAD+)_k1 | (3S)-3-Hydroxyadipyl-CoA [cytosol] + NAD+ [cytosol] + Enzyme_GPR_983 → Enzyme_GPR_983_complex | several | 1.1.1.157, 1.1.1.35 | b1395 | -
3-hydroxyadipyl-CoA dehydrogenase (NAD+)_k2 | Enzyme_GPR_983_complex → H+ [cytosol] + NADH [cytosol] + 3-Oxoadipyl-CoA [cytosol] + Enzyme_GPR_983 | several | 1.1.1.157, 1.1.1.35 | b1395 | -
3-oxoadipyl-CoA thiolase_k2 | Enzyme_GPR_984_complex → Acetyl-CoA [cytosol] + Succinyl-CoA [cytosol] + Enzyme_GPR_984 | several | 2.3.1.16, 2.3.1.174 | b1397 | -
acetyl-CoA:acetoacetyl-CoA transferase_k1 | Acetoacetate [cytosol] + Acetyl-CoA [cytosol] + Enzyme_GPR_198 → Enzyme_GPR_198_complex | several | 2.8.3.8, 2.8.3.9 | b2221 and b2222 | -
acetyl-CoA:acetoacetyl-CoA transferase_k1 | Enzyme_GPR_198_complex → Acetoacetate [cytosol] + Acetyl-CoA [cytosol] + Enzyme_GPR_198 | several | 2.8.3.8, 2.8.3.9 | b2221 and b2222 | -
Acetyl-CoA:butyrate-CoA transferase_k1 | Acetyl-CoA [cytosol] + Butyrate (n-C4:0) [cytosol] + Enzyme_GPR_198 → Enzyme_GPR_198_complex | several | 2.8.3.8 | b2221 and b2222 | -
acetyl-CoA:acetoacetyl-CoA transferase_k2 | Enzyme_GPR_198_complex → Acetoacetyl-CoA [cytosol] + Acetate [cytosol] + Enzyme_GPR_198 | several | 2.8.3.8, 2.8.3.9 | b2221 and b2222 | -
Acetyl-CoA:hexanoate-CoA transferase_k1 | Acetyl-CoA [cytosol] + Hexanoate (n-C6:0) [cytosol] + Enzyme_GPR_198 → Enzyme_GPR_198_complex | several | 2.8.3.8 | b2221 and b2222 | -
Acetyl-CoA:butyrate-CoA transferase_k1 | Enzyme_GPR_198_complex → Acetyl-CoA [cytosol] + Butyrate (n-C4:0) [cytosol] + Enzyme_GPR_198 | several | 2.8.3.8 | b2221 and b2222 | -
Acetyl-CoA:butyrate-CoA transferase_k2 | Enzyme_GPR_198_complex → Acetate [cytosol] + Butanoyl-CoA [cytosol] + Enzyme_GPR_198 | several | 2.8.3.8 | b2221 and b2222 | -
Acetyl-CoA:hexanoate-CoA transferase_k1 | Enzyme_GPR_198_complex → Acetyl-CoA [cytosol] + Hexanoate (n-C6:0) [cytosol] + Enzyme_GPR_198 | several | 2.8.3.8 | b2221 and b2222 | -
Acetyl-CoA:hexanoate-CoA transferase_k2 | Enzyme_GPR_198_complex → Acetate [cytosol] + Hexanoyl-CoA (n-C6:0CoA) [cytosol] + Enzyme_GPR_198 | several | 2.8.3.8 | b2221 and b2222 | -
5-dehydro-D-gluconate reductase_k1 | 5-Dehydro-D-gluconate [cytosol] + H+ [cytosol] + NADPH [cytosol] + Enzyme_GPR_1349 → Enzyme_GPR_1349_complex | several | 1.1.1.69 | b4266 | -
5-dehydro-D-gluconate reductase_k1 | Enzyme_GPR_1349_complex → 5-Dehydro-D-gluconate [cytosol] + H+ [cytosol] + NADPH [cytosol] + Enzyme_GPR_1349 | several | 1.1.1.69 | b4266 | -
L-idonate 5-dehydrogenase_k1 | 5-Dehydro-D-gluconate [cytosol] + H+ [cytosol] + NADH [cytosol] + Enzyme_GPR_1350 → Enzyme_GPR_1350_complex | several | 1.1.1.264, 1.1.1.366 | b4267 | -
L-idonate 5-dehydrogenase_k1 | Enzyme_GPR_1350_complex → 5-Dehydro-D-gluconate [cytosol] + H+ [cytosol] + NADH [cytosol] + Enzyme_GPR_1350 | several | 1.1.1.264, 1.1.1.366 | b4267 | -
L-indonate 5-dehydrogenase (NADP)_k1 | 5-Dehydro-D-gluconate [cytosol] + H+ [cytosol] + NADPH [cytosol] + Enzyme_GPR_1350 → Enzyme_GPR_1350_complex | several | 1.1.1.264 | b4267 | -
L-idonate 5-dehydrogenase_k2 | Enzyme_GPR_1350_complex → L-Idonate [cytosol] + NAD+ [cytosol] + Enzyme_GPR_1350 | several | 1.1.1.264, 1.1.1.366 | b4267 | -
L-idonate 5-dehydrogenase_k2 | L-Idonate [cytosol] + NAD+ [cytosol] + Enzyme_GPR_1350 → Enzyme_GPR_1350_complex | several | 1.1.1.264, 1.1.1.366 | b4267 | -
L-indonate 5-dehydrogenase (NADP)_k1 | Enzyme_GPR_1350_complex → 5-Dehydro-D-gluconate [cytosol] + H+ [cytosol] + NADPH [cytosol] + Enzyme_GPR_1350 | several | 1.1.1.264 | b4267 | -
L-indonate 5-dehydrogenase (NADP)_k2 | Enzyme_GPR_1350_complex → L-Idonate [cytosol] + NADP+ [cytosol] + Enzyme_GPR_1350 | several | 1.1.1.264 | b4267 | -
5-dehydro-D-gluconate reductase_k2 | D-Gluconate [cytosol] + NADP+ [cytosol] + Enzyme_GPR_1349 → Enzyme_GPR_1349_complex | several | 1.1.1.69 | b4266 | -
5-dehydro-D-gluconate reductase_k2 | Enzyme_GPR_1349_complex → D-Gluconate [cytosol] + NADP+ [cytosol] + Enzyme_GPR_1349 | several | 1.1.1.69 | b4266 | -
gluconokinase_k1 | ATP [cytosol] + D-Gluconate [cytosol] + Enzyme_GPR_334 → Enzyme_GPR_334_complex | several | 2.7.1.12 | b4268 or b3437 | -
gluconokinase_k1 | Enzyme_GPR_334_complex → ATP [cytosol] + D-Gluconate [cytosol] + Enzyme_GPR_334 | several | 2.7.1.12 | b4268 or b3437 | -
gluconokinase_k2 | Enzyme_GPR_334_complex → 6-Phospho-D-gluconate [cytosol] + ADP [cytosol] + H+ [cytosol] + Enzyme_GPR_334 | several | 2.7.1.12 | b4268 or b3437 | -
arabinose-5-phosphate isomerase_k1 | D-Ribulose 5-phosphate [cytosol] + Enzyme_GPR_269 → Enzyme_GPR_269_complex | several | 5.3.1.13 | b3197 or b2708 | -
arabinose-5-phosphate isomerase_k1 | Enzyme_GPR_269_complex → D-Ribulose 5-phosphate [cytosol] + Enzyme_GPR_269 | several | 5.3.1.13 | b3197 or b2708 | -
arabinose-5-phosphate isomerase_k2 | D-Arabinose 5-phosphate [cytosol] + Enzyme_GPR_269 → Enzyme_GPR_269_complex | several | 5.3.1.13 | b3197 or b2708 | -
arabinose-5-phosphate isomerase_k2 | Enzyme_GPR_269_complex → D-Arabinose 5-phosphate [cytosol] + Enzyme_GPR_269 | several | 5.3.1.13 | b3197 or b2708 | -
alpha-amylase_k1 | 1,4-alpha-D-glucan [cytosol] + Enzyme_GPR_1028 → Enzyme_GPR_1028_complex | several | - | b1927 | -
alpha-amylase_k1 | Enzyme_GPR_1028_complex → 1,4-alpha-D-glucan [cytosol] + Enzyme_GPR_1028 | several | - | b1927 | -
alpha-amylase_k2 | Enzyme_GPR_1028_complex → Maltohexaose [cytosol] + Enzyme_GPR_1028 | several | - | b1927 | -
Amylomaltase (maltohexaose)_k1 | Maltose [cytosol] + Maltohexaose [cytosol] + Enzyme_GPR_1201 → Enzyme_GPR_1201_complex | several | 2.4.1.25 | b3416 | -
Amylomaltase (maltotriose)_k1 | Enzyme_GPR_1201_complex → Maltose [cytosol] + Maltotriose [cytosol] + Enzyme_GPR_1201 | several | 2.4.1.25 | b3416 | -
Amylomaltase (maltotriose)_k1 | Maltose [cytosol] + Maltotriose [cytosol] + Enzyme_GPR_1201 → Enzyme_GPR_1201_complex | several | 2.4.1.25 | b3416 | -
Amylomaltase (maltotriose)_k2 | Enzyme_GPR_1201_complex → D-Glucose [cytosol] + Maltotetraose [cytosol] + Enzyme_GPR_1201 | several | 2.4.1.25 | b3416 | -
Amylomaltase (maltotetraose)_k1 | Maltose [cytosol] + Maltotetraose [cytosol] + Enzyme_GPR_1201 → Enzyme_GPR_1201_complex | several | 2.4.1.25 | b3416 | -
Amylomaltase (maltotetraose)_k1 | Enzyme_GPR_1201_complex → Maltose [cytosol] + Maltotetraose [cytosol] + Enzyme_GPR_1201 | several | 2.4.1.25 | b3416 | -
Amylomaltase (maltopentaose)_k1 | Maltose [cytosol] + Maltopentaose [cytosol] + Enzyme_GPR_1201 → Enzyme_GPR_1201_complex | several | 2.4.1.25 | b3416 | -
Amylomaltase (maltotetraose)_k2 | Enzyme_GPR_1201_complex → D-Glucose [cytosol] + Maltopentaose [cytosol] + Enzyme_GPR_1201 | several | 2.4.1.25 | b3416 | -
Maltodextrin glucosidase (maltopentaose)_k1 | H2O [cytosol] + Maltopentaose [cytosol] + Enzyme_GPR_850 → Enzyme_GPR_850_complex | several | 3.2.1.20, 3.2.1.74 | b0403 | -
Maltodextrin glucosidase (maltotriose)_k1 | Enzyme_GPR_850_complex → H2O [cytosol] + Maltotriose [cytosol] + Enzyme_GPR_850 | several | 3.2.1.20 | b0403 | -
Maltodextrin glucosidase (maltotriose)_k1 | H2O [cytosol] + Maltotriose [cytosol] + Enzyme_GPR_850 → Enzyme_GPR_850_complex | several | 3.2.1.20 | b0403 | -
Maltodextrin glucosidase (maltotriose)_k2 | Enzyme_GPR_850_complex → D-Glucose [cytosol] + Maltose [cytosol] + Enzyme_GPR_850 | several | 3.2.1.20 | b0403 | -
Maltodextrin glucosidase (maltotetraose)_k1 | H2O [cytosol] + Maltotetraose [cytosol] + Enzyme_GPR_850 → Enzyme_GPR_850_complex | several | - | b0403 | -
Maltodextrin glucosidase (maltotetraose)_k1 | Enzyme_GPR_850_complex → H2O [cytosol] + Maltotetraose [cytosol] + Enzyme_GPR_850 | several | - | b0403 | -
Maltodextrin glucosidase (maltohexaose)_k1 | H2O [cytosol] + Maltohexaose [cytosol] + Enzyme_GPR_850 → Enzyme_GPR_850_complex | several | 3.2.1.20 | b0403 | -
Maltodextrin glucosidase (maltotetraose)_k2 | Enzyme_GPR_850_complex → D-Glucose [cytosol] + Maltotriose [cytosol] + Enzyme_GPR_850 | several | - | b0403 | -
Maltodextrin glucosidase (maltoheptaose)_k1 | H2O [cytosol] + Maltoheptaose [cytosol] + Enzyme_GPR_850 → Enzyme_GPR_850_complex | several | 3.2.1.20 | b0403 | -
Maltodextrin glucosidase (maltopentaose)_k1 | Enzyme_GPR_850_complex → H2O [cytosol] + Maltopentaose [cytosol] + Enzyme_GPR_850 | several | 3.2.1.20, 3.2.1.74 | b0403 | -
Maltodextrin phosphorylase (maltopentaose)_k1 | Maltopentaose [cytosol] + Phosphate [cytosol] + Enzyme_GPR_1202 → Enzyme_GPR_1202_complex | several | 2.4.1.1 | b3417 | -
Maltodextrin phosphorylase (maltopentaose)_k1 | Enzyme_GPR_1202_complex → Maltopentaose [cytosol] + Phosphate [cytosol] + Enzyme_GPR_1202 | several | 2.4.1.1 | b3417 | -
Maltodextrin phosphorylase (maltopentaose)_k2 | D-Glucose 1-phosphate [cytosol] + Maltotetraose [cytosol] + Enzyme_GPR_1202 → Enzyme_GPR_1202_complex | several | 2.4.1.1 | b3417 | -
Maltodextrin phosphorylase (maltopentaose)_k2 | Enzyme_GPR_1202_complex → D-Glucose 1-phosphate [cytosol] + Maltotetraose [cytosol] + Enzyme_GPR_1202 | several | 2.4.1.1 | b3417 | -
Maltodextrin phosphorylase (maltohexaose)_k1 | Maltohexaose [cytosol] + Phosphate [cytosol] + Enzyme_GPR_1202 → Enzyme_GPR_1202_complex | several | 2.4.1.1 | b3417 | -
Maltodextrin phosphorylase (maltohexaose)_k1 | Enzyme_GPR_1202_complex → Maltohexaose [cytosol] + Phosphate [cytosol] + Enzyme_GPR_1202 | several | 2.4.1.1 | b3417 | -
Maltodextrin phosphorylase (maltohexaose)_k2 | D-Glucose 1-phosphate [cytosol] + Maltopentaose [cytosol] + Enzyme_GPR_1202 → Enzyme_GPR_1202_complex | several | 2.4.1.1 | b3417 | -
Maltodextrin phosphorylase (maltohexaose)_k2 | Enzyme_GPR_1202_complex → D-Glucose 1-phosphate [cytosol] + Maltopentaose [cytosol] + Enzyme_GPR_1202 | several | 2.4.1.1 | b3417 | -
Maltodextrin phosphorylase (maltoheptaose)_k1 | Maltoheptaose [cytosol] + Phosphate [cytosol] + Enzyme_GPR_1202 → Enzyme_GPR_1202_complex | several | 2.4.1.1 | b3417 | -
Maltodextrin phosphorylase (maltoheptaose)_k1 | Enzyme_GPR_1202_complex → Maltoheptaose [cytosol] + Phosphate [cytosol] + Enzyme_GPR_1202 | several | 2.4.1.1 | b3417 | -
Maltodextrin phosphorylase (maltoheptaose)_k2 | D-Glucose 1-phosphate [cytosol] + Maltohexaose [cytosol] + Enzyme_GPR_1202 → Enzyme_GPR_1202_complex | several | 2.4.1.1 | b3417 | -
Maltodextrin phosphorylase (maltoheptaose)_k2 | Enzyme_GPR_1202_complex → D-Glucose 1-phosphate [cytosol] + Maltohexaose [cytosol] + Enzyme_GPR_1202 | several | 2.4.1.1 | b3417 | -
phosphoglucomutase_k1 | D-Glucose 1-phosphate [cytosol] + Enzyme_GPR_235 → Enzyme_GPR_235_complex | several | 5.4.2.2 | b2690 or b0688 | -
phosphoglucomutase_k1 | Enzyme_GPR_235_complex → D-Glucose 1-phosphate [cytosol] + Enzyme_GPR_235 | several | 5.4.2.2 | b2690 or b0688 | -
phosphoglucomutase_k2 | D-Glucose 6-phosphate [cytosol] + Enzyme_GPR_235 → Enzyme_GPR_235_complex | several | 5.4.2.2 | b2690 or b0688 | -
phosphoglucomutase_k2 | Enzyme_GPR_235_complex → D-Glucose 6-phosphate [cytosol] + Enzyme_GPR_235 | several | 5.4.2.2 | b2690 or b0688 | -
Fructoselysine phosphate deglycase_k2 | D-Glucose 6-phosphate [cytosol] + L-Lysine [cytosol] + Enzyme_GPR_1195 → Enzyme_GPR_1195_complex | several | - | b3371 | -
Fructoselysine phosphate deglycase_k1 | Enzyme_GPR_1195_complex → fructoselysine Phosphate [cytosol] + H2O [cytosol] + Enzyme_GPR_1195 | several | - | b3371 | -
Fructoselysine phosphate deglycase_k1 | fructoselysine Phosphate [cytosol] + H2O [cytosol] + Enzyme_GPR_1195 → Enzyme_GPR_1195_complex | several | - | b3371 | -
Fructoselysine phosphate deglycase_k2 | Enzyme_GPR_1195_complex → D-Glucose 6-phosphate [cytosol] + L-Lysine [cytosol] + Enzyme_GPR_1195 | several | - | b3371 | -
alpha,alpha-trehalose-phosphate synthase (UDP-forming)_k1 | D-Glucose 6-phosphate [cytosol] + UDPglucose [cytosol] + Enzyme_GPR_1024 → Enzyme_GPR_1024_complex | several | 2.4.1.15 | b1896 | -
alpha,alpha-trehalose-phosphate synthase (UDP-forming)_k1 | Enzyme_GPR_1024_complex → D-Glucose 6-phosphate [cytosol] + UDPglucose [cytosol] + Enzyme_GPR_1024 | several | 2.4.1.15 | b1896 | -
UDPglucose 4-epimerase_k1 | UDPglucose [cytosol] + Enzyme_GPR_904 → Enzyme_GPR_904_complex | several | 5.1.3.2 | b0759 | -
UDPglucose 4-epimerase_k1 | Enzyme_GPR_904_complex → UDPglucose [cytosol] + Enzyme_GPR_904 | several | 5.1.3.2 | b0759 | -
UDPglucose 4-epimerase_k2 | UDPgalactose [cytosol] + Enzyme_GPR_904 → Enzyme_GPR_904_complex | several | 5.1.3.2 | b0759 | -
UDPglucose 4-epimerase_k2 | Enzyme_GPR_904_complex → UDPgalactose [cytosol] + Enzyme_GPR_904 | several | 5.1.3.2 | b0759 | -
UDPglucose--hexose-1-phosphate uridylyltransferase_k2 | D-Glucose 1-phosphate [cytosol] + UDPgalactose [cytosol] + Enzyme_GPR_903 → Enzyme_GPR_903_complex | several | 2.7.7.12 | b0758 | -
UDPglucose--hexose-1-phosphate uridylyltransferase_k1 | Enzyme_GPR_903_complex → alpha-D-Galactose 1-phosphate [cytosol] + UDPglucose [cytosol] + Enzyme_GPR_903 | several | 2.7.7.12 | b0758 | -
UDPglucose--hexose-1-phosphate uridylyltransferase_k1 | alpha-D-Galactose 1-phosphate [cytosol] + UDPglucose [cytosol] + Enzyme_GPR_903 → Enzyme_GPR_903_complex | several | 2.7.7.12 | b0758 | -
UDPglucose--hexose-1-phosphate uridylyltransferase_k2 | Enzyme_GPR_903_complex → D-Glucose 1-phosphate [cytosol] + UDPgalactose [cytosol] + Enzyme_GPR_903 | several | 2.7.7.12 | b0758 | -
galactokinase_k2 | ADP [cytosol] + alpha-D-Galactose 1-phosphate [cytosol] + H+ [cytosol] + Enzyme_GPR_184 → Enzyme_GPR_184_complex | several | 2.7.1.6 | b2045 or b0757 | -
galactokinase_k1 | Enzyme_GPR_184_complex → ATP [cytosol] + D-Galactose [cytosol] + Enzyme_GPR_184 | several | 2.7.1.6 | b2045 or b0757 | -
galactokinase_k1 | ATP [cytosol] + D-Galactose [cytosol] + Enzyme_GPR_184 → Enzyme_GPR_184_complex | several | 2.7.1.6 | b2045 or b0757 | -
galactokinase_k2 | Enzyme_GPR_184_complex → ADP [cytosol] + alpha-D-Galactose 1-phosphate [cytosol] + H+ [cytosol] + Enzyme_GPR_184 | several | 2.7.1.6 | b2045 or b0757 | -
alpha,alpha-trehalose-phosphate synthase (UDP-forming)_k2 | Enzyme_GPR_1024_complex → H+ [cytosol] + alpha,alpha'-Trehalose 6-phosphate [cytosol] + UDP [cytosol] + Enzyme_GPR_1024 | several | 2.4.1.15 | b1896 | -
trehalose-6-phosphate hydrolase_k1 | H2O [cytosol] + alpha,alpha'-Trehalose 6-phosphate [cytosol] + Enzyme_GPR_1346 → Enzyme_GPR_1346_complex | several | 3.2.1.93 | b4239 | -
trehalose-6-phosphate hydrolase_k1 | Enzyme_GPR_1346_complex → H2O [cytosol] + alpha,alpha'-Trehalose 6-phosphate [cytosol] + Enzyme_GPR_1346 | several | 3.2.1.93 | b4239 | -
trehalose-phosphatase_k1 | H2O [cytosol] + alpha,alpha'-Trehalose 6-phosphate [cytosol] + Enzyme_GPR_1025 → Enzyme_GPR_1025_complex | several | 3.1.3.12 | b1897 | -
trehalose-phosphatase_k1 | Enzyme_GPR_1025_complex → H2O [cytosol] + alpha,alpha'-Trehalose 6-phosphate [cytosol] + Enzyme_GPR_1025 | several | 3.1.3.12 | b1897 | -
trehalose-phosphatase_k2 | Enzyme_GPR_1025_complex → Phosphate [cytosol] + Trehalose [cytosol] + Enzyme_GPR_1025 | several | 3.1.3.12 | b1897 | -
alpha,alpha-trehalase_k1 | H2O [cytosol] + Trehalose [cytosol] + Enzyme_GPR_1212 → Enzyme_GPR_1212_complex | several | 3.2.1.28 | b3519 | -
alpha,alpha-trehalase_k1 | Enzyme_GPR_1212_complex → H2O [cytosol] + Trehalose [cytosol] + Enzyme_GPR_1212 | several | 3.2.1.28 | b3519 | -
alpha,alpha-trehalase_k2 | Enzyme_GPR_1212_complex → 2 D-Glucose [cytosol] + Enzyme_GPR_1212 | several | 3.2.1.28 | b3519 | -
trehalose-6-phosphate hydrolase_k2 | Enzyme_GPR_1346_complex → D-Glucose 6-phosphate [cytosol] + D-Glucose [cytosol] + Enzyme_GPR_1346 | several | 3.2.1.93 | b4239 | -
Maltodextrin glucosidase (maltopentaose)_k2 | Enzyme_GPR_850_complex → D-Glucose [cytosol] + Maltotetraose [cytosol] + Enzyme_GPR_850 | several | 3.2.1.20, 3.2.1.74 | b0403 | -
Maltodextrin glucosidase (maltohexaose)_k1 | Enzyme_GPR_850_complex → H2O [cytosol] + Maltohexaose [cytosol] + Enzyme_GPR_850 | several | 3.2.1.20 | b0403 | -
Maltodextrin glucosidase (maltohexaose)_k2 | Enzyme_GPR_850_complex → D-Glucose [cytosol] + Maltopentaose [cytosol] + Enzyme_GPR_850 | several | 3.2.1.20 | b0403 | -
Maltodextrin glucosidase (maltoheptaose)_k1 | Enzyme_GPR_850_complex → H2O [cytosol] + Maltoheptaose [cytosol] + Enzyme_GPR_850 | several | 3.2.1.20 | b0403 | -
Maltodextrin glucosidase (maltoheptaose)_k2 | Enzyme_GPR_850_complex → D-Glucose [cytosol] + Maltohexaose [cytosol] + Enzyme_GPR_850 | several | 3.2.1.20 | b0403 | -
Amylomaltase (maltopentaose)_k1 | Enzyme_GPR_1201_complex → Maltose [cytosol] + Maltopentaose [cytosol] + Enzyme_GPR_1201 | several | 2.4.1.25 | b3416 | -
Amylomaltase (maltopentaose)_k2 | Enzyme_GPR_1201_complex → D-Glucose [cytosol] + Maltohexaose [cytosol] + Enzyme_GPR_1201 | several | 2.4.1.25 | b3416 | -
Amylomaltase (maltohexaose)_k1 | Enzyme_GPR_1201_complex → Maltose [cytosol] + Maltohexaose [cytosol] + Enzyme_GPR_1201 | several | 2.4.1.25 | b3416 | -
Amylomaltase (maltohexaose)_k2 | Enzyme_GPR_1201_complex → D-Glucose [cytosol] + Maltoheptaose [cytosol] + Enzyme_GPR_1201 | several | 2.4.1.25 | b3416 | -
alpha-amylase (periplasm)_k1 | 1,4-alpha-D-glucan [periplasm] + Enzyme_GPR_1217 → Enzyme_GPR_1217_complex | several | - | b3571 | -
alpha-amylase (periplasm)_k1 | Enzyme_GPR_1217_complex → 1,4-alpha-D-glucan [periplasm] + Enzyme_GPR_1217 | several | - | b3571 | -
alpha-amylase (periplasm)_k2 | Enzyme_GPR_1217_complex → Maltohexaose [periplasm] + Enzyme_GPR_1217 | several | - | b3571 | -
N-acetyl-D-galactosamine 1-phosphatase (periplasm)_k1 | N-Acetyl-D-galactosamine 1-phosphate [periplasm] + H2O [periplasm] + Enzyme_GPR_592 → Enzyme_GPR_592_complex | several | 3.1.3.10 | Empty_grRule_320 | -
N-acetyl-D-galactosamine 1-phosphatase (periplasm)_k1 | Enzyme_GPR_592_complex → N-Acetyl-D-galactosamine 1-phosphate [periplasm] + H2O [periplasm] + Enzyme_GPR_592 | several | 3.1.3.10 | Empty_grRule_320 | -
N-acetyl-D-galactosamine 1-phosphatase (periplasm)_k2 | Enzyme_GPR_592_complex → N-Acetyl-D-galactosamine [periplasm] + Phosphate [periplasm] + Enzyme_GPR_592 | several | 3.1.3.10 | Empty_grRule_320 | -
N-acetyl-D-glucosamine 1-phosphatase (periplasm)_k1 | N-Acetyl-D-glucosamine 1-phosphate [periplasm] + H2O [periplasm] + Enzyme_GPR_593 → Enzyme_GPR_593_complex | several | 3.1.3.10 | Empty_grRule_321 | -
N-acetyl-D-glucosamine 1-phosphatase (periplasm)_k1 | Enzyme_GPR_593_complex → N-Acetyl-D-glucosamine 1-phosphate [periplasm] + H2O [periplasm] + Enzyme_GPR_593 | several | 3.1.3.10 | Empty_grRule_321 | -
N-acetyl-D-glucosamine 1-phosphatase (periplasm)_k2 | Enzyme_GPR_593_complex → N-Acetyl-D-glucosamine [periplasm] + Phosphate [periplasm] + Enzyme_GPR_593 | several | 3.1.3.10 | Empty_grRule_321 | -
N-acetylmuramate 6-phosphate hydrolase_k1 | N-acetylmuramate 6-phosphate [cytosol] + H2O [cytosol] + Enzyme_GPR_1087 → Enzyme_GPR_1087_complex | several | 4.2.1.126 | b2428 | -
N-acetylmuramate 6-phosphate hydrolase_k1 | Enzyme_GPR_1087_complex → N-acetylmuramate 6-phosphate [cytosol] + H2O [cytosol] + Enzyme_GPR_1087 | several | 4.2.1.126 | b2428 | -
N-acetylmuramate 6-phosphate hydrolase_k2 | Enzyme_GPR_1087_complex → N-Acetyl-D-glucosamine 6-phosphate [cytosol] + D-Lactate [cytosol] + Enzyme_GPR_1087 | several | 4.2.1.126 | b2428 | -
N-acetylglucosamine-6-phosphate deacetylase_k1 | N-Acetyl-D-glucosamine 6-phosphate [cytosol] + H2O [cytosol] + Enzyme_GPR_894 → Enzyme_GPR_894_complex | several | 3.5.1.25 | b0677 | -
N-acetylglucosamine-6-phosphate deacetylase_k1 | Enzyme_GPR_894_complex → N-Acetyl-D-glucosamine 6-phosphate [cytosol] + H2O [cytosol] + Enzyme_GPR_894 | several | 3.5.1.25 | b0677 | -
N-acetylmannosamine 6-phosphate epimerase_k2 | N-Acetyl-D-glucosamine 6-phosphate [cytosol] + Enzyme_GPR_1187 → Enzyme_GPR_1187_complex | several | 5.1.3.9 | b3223 | -
N-acetylmannosamine 6-phosphate epimerase_k1 | Enzyme_GPR_1187_complex → N-Acetyl-D-mannosamine 6-phosphate [cytosol] + Enzyme_GPR_1187 | several | 5.1.3.9 | b3223 | -
N-acetylmannosamine 6-phosphate epimerase_k1 | N-Acetyl-D-mannosamine 6-phosphate [cytosol] + Enzyme_GPR_1187 → Enzyme_GPR_1187_complex | several | 5.1.3.9 | b3223 | -
N-acetylmannosamine 6-phosphate epimerase_k2 | Enzyme_GPR_1187_complex → N-Acetyl-D-glucosamine 6-phosphate [cytosol] + Enzyme_GPR_1187 | several | 5.1.3.9 | b3223 | -
N-acetylglucosamine-6-phosphate deacetylase_k2 | Enzyme_GPR_894_complex → Acetate [cytosol] + D-Glucosamine 6-phosphate [cytosol] + Enzyme_GPR_894 | several | 3.5.1.25 | b0677 | -
glucosamine-6-phosphate deaminase_k1 | D-Glucosamine 6-phosphate [cytosol] + H2O [cytosol] + Enzyme_GPR_895 → Enzyme_GPR_895_complex | several | 3.5.99.6 | b0678 | -
glucosamine-6-phosphate deaminase_k1 | Enzyme_GPR_895_complex → D-Glucosamine 6-phosphate [cytosol] + H2O [cytosol] + Enzyme_GPR_895 | several | 3.5.99.6 | b0678 | -
glucosamine-6-phosphate deaminase_k2 | Enzyme_GPR_895_complex → D-Fructose 6-phosphate [cytosol] + Ammonium [cytosol] + Enzyme_GPR_895 | several | 3.5.99.6 | b0678 | -
N-Acetylneuraminate lyase_k1 | N-Acetylneuraminate [cytosol] + Enzyme_GPR_1189 → Enzyme_GPR_1189_complex | several | 4.1.3.3 | b3225 | -
N-Acetylneuraminate lyase_k1 | Enzyme_GPR_1189_complex → N-Acetylneuraminate [cytosol] + Enzyme_GPR_1189 | several | 4.1.3.3 | b3225 | -
N-Acetylneuraminate lyase_k2 | Enzyme_GPR_1189_complex → N-Acetyl-D-mannosamine [cytosol] + Pyruvate [cytosol] + Enzyme_GPR_1189 | several | 4.1.3.3 | b3225 | -
N-acetyl-D-mannosamine kinase_k1 | N-Acetyl-D-mannosamine [cytosol] + ATP [cytosol] + Enzyme_GPR_1186 → Enzyme_GPR_1186_complex | several | 2.7.1.60 | b3222 | -
N-acetyl-D-mannosamine kinase_k1 | Enzyme_GPR_1186_complex → N-Acetyl-D-mannosamine [cytosol] + ATP [cytosol] + Enzyme_GPR_1186 | several | 2.7.1.60 | b3222 | -
N-acetyl-D-mannosamine kinase_k2 | Enzyme_GPR_1186_complex → N-Acetyl-D-mannosamine 6-phosphate [cytosol] + ADP [cytosol] + H+ [cytosol] + Enzyme_GPR_1186 | several | 2.7.1.60 | b3222 | -
adenosine hydrolase_k1 | Adenosine [cytosol] + H2O [cytosol] + Enzyme_GPR_780 → Enzyme_GPR_780_complex | several | 3.2.2.8 | b0030 | -
adenosine hydrolase_k1 | Enzyme_GPR_780_complex → Adenosine [cytosol] + H2O [cytosol] + Enzyme_GPR_780 | several | 3.2.2.8 | b0030 | -
adenosine hydrolase_k2 | Enzyme_GPR_780_complex → Adenine [cytosol] + D-Ribose [cytosol] + Enzyme_GPR_780 | several | 3.2.2.8 | b0030 | -
aldehyde dehydrogenase (phenylacetaldehyde, NAD)_k1 | H2O [cytosol] + NAD+ [cytosol] + Phenylacetaldehyde [cytosol] + Enzyme_GPR_978 → Enzyme_GPR_978_complex | several | 1.2.1.39 | b1385 | -
aldehyde dehydrogenase (phenylacetaldehyde, NAD)_k1 | Enzyme_GPR_978_complex → H2O [cytosol] + NAD+ [cytosol] + Phenylacetaldehyde [cytosol] + Enzyme_GPR_978 | several | 1.2.1.39 | b1385 | -
aldehyde dehydrogenase (phenylacetaldehyde, NAD)_k2 | 2 H+ [cytosol] + NADH [cytosol] + Phenylacetic acid [cytosol] + Enzyme_GPR_978 → Enzyme_GPR_978_complex | several | 1.2.1.39 | b1385 | -
aldehyde dehydrogenase (phenylacetaldehyde, NAD)_k2 | Enzyme_GPR_978_complex → 2 H+ [cytosol] + NADH [cytosol] + Phenylacetic acid [cytosol] + Enzyme_GPR_978 | several | 1.2.1.39 | b1385 | -
phenylacetate-CoA ligase_k1 | ATP [cytosol] + CoA [cytosol] + Phenylacetic acid [cytosol] + Enzyme_GPR_985 → Enzyme_GPR_985_complex | several | 6.2.1.30 | b1398 | -
phenylacetate-CoA ligase_k1 | Enzyme_GPR_985_complex → ATP [cytosol] + CoA [cytosol] + Phenylacetic acid [cytosol] + Enzyme_GPR_985 | several | 6.2.1.30 | b1398 | -
phenylacetate-CoA ligase_k2 | Enzyme_GPR_985_complex → AMP [cytosol] + Phenylacetyl-CoA [cytosol] + Diphosphate [cytosol] + Enzyme_GPR_985 | several | 6.2.1.30 | b1398 | -
ring 1,2-phenylacetyl-CoA epoxidase (NADPH)_k1 | H+ [cytosol] + NADPH [cytosol] + O2 [cytosol] + Phenylacetyl-CoA [cytosol] + Enzyme_GPR_153 → Enzyme_GPR_153_complex | several | - | b1388 and b1389 and b1390 and b1391 and b1392 | -
ring 1,2-phenylacetyl-CoA epoxidase (NADPH)_k1 | Enzyme_GPR_153_complex → H+ [cytosol] + NADPH [cytosol] + O2 [cytosol] + Phenylacetyl-CoA [cytosol] + Enzyme_GPR_153 | several | - | b1388 and b1389 and b1390 and b1391 and b1392 | -
ring 1,2-phenylacetyl-CoA epoxidase (NADPH)_k2 | Enzyme_GPR_153_complex → H2O [cytosol] + NADP+ [cytosol] + Ring 1,2-epoxyphenylacetyl-CoA [cytosol] + Enzyme_GPR_153 | several | - | b1388 and b1389 and b1390 and b1391 and b1392 | -
ring 1,2-epoxyphenylacetyl-CoA isomerase (oxepin-CoA forming)_k1 | Ring 1,2-epoxyphenylacetyl-CoA [cytosol] + Enzyme_GPR_982 → Enzyme_GPR_982_complex | several | - | b1394 | -
ring 1,2-epoxyphenylacetyl-CoA isomerase (oxepin-CoA forming)_k1 | Enzyme_GPR_982_complex → Ring 1,2-epoxyphenylacetyl-CoA [cytosol] + Enzyme_GPR_982 | several | - | b1394 | -
ring 1,2-epoxyphenylacetyl-CoA isomerase (oxepin-CoA forming)_k2 | 2-oxepin-2(3H)-ylideneacetyl-CoA [cytosol] + Enzyme_GPR_982 → Enzyme_GPR_982_complex | several | - | b1394 | -
ring 1,2-epoxyphenylacetyl-CoA isomerase (oxepin-CoA forming)_k2 | Enzyme_GPR_982_complex → 2-oxepin-2(3H)-ylideneacetyl-CoA [cytosol] + Enzyme_GPR_982 | several | - | b1394 | -
oxepin-CoA hydrolase/ 3-oxo-5,6-dehydrosuberyl-CoA semialdehyde dehydrogenase (NADP+)_k1 | 2-oxepin-2(3H)-ylideneacetyl-CoA [cytosol] + 2 H2O [cytosol] + NADP+ [cytosol] + Enzyme_GPR_980 → Enzyme_GPR_980_complex | several | - | b1387 | -
oxepin-CoA hydrolase/ 3-oxo-5,6-dehydrosuberyl-CoA semialdehyde dehydrogenase (NADP+)_k1 | Enzyme_GPR_980_complex → 2-oxepin-2(3H)-ylideneacetyl-CoA [cytosol] + 2 H2O [cytosol] + NADP+ [cytosol] + Enzyme_GPR_980 | several | - | b1387 | -
oxepin-CoA hydrolase/ 3-oxo-5,6-dehydrosuberyl-CoA semialdehyde dehydrogenase (NADP+)_k2 | Enzyme_GPR_980_complex → 3-oxo-5,6-dehydrosuberyl-CoA [cytosol] + 2 H+ [cytosol] + NADPH [cytosol] + Enzyme_GPR_980 | several | - | b1387 | -
3-oxo-5,6-dehydrosuberyl-CoA thiolase_k1 | 3-oxo-5,6-dehydrosuberyl-CoA [cytosol] + CoA [cytosol] + Enzyme_GPR_154 → Enzyme_GPR_154_complex | several | 2.3.1.223 | b1394 and b1397 | -
3-oxo-5,6-dehydrosuberyl-CoA thiolase_k1 | Enzyme_GPR_154_complex → 3-oxo-5,6-dehydrosuberyl-CoA [cytosol] + CoA [cytosol] + Enzyme_GPR_154 | several | 2.3.1.223 | b1394 and b1397 | -
3-oxo-5,6-dehydrosuberyl-CoA thiolase_k2 | Enzyme_GPR_154_complex → 2,3-dehydroadipyl-CoA [cytosol] + Acetyl-CoA [cytosol] + Enzyme_GPR_154 | several | 2.3.1.223 | b1394 and b1397 | -
aldehyde dehydrogenase (butanal, NAD)_k1 | Butanal [cytosol] + H2O [cytosol] + NAD+ [cytosol] + Enzyme_GPR_597 → Enzyme_GPR_597_complex | several | - | Empty_grRule_325 | -
aldehyde dehydrogenase (butanal, NAD)_k1 | Enzyme_GPR_597_complex → Butanal [cytosol] + H2O [cytosol] + NAD+ [cytosol] + Enzyme_GPR_597 | several | - | Empty_grRule_325 | -
aldehyde dehydrogenase (butanal, NAD)_k2 | Enzyme_GPR_597_complex → Butyrate (n-C4:0) [cytosol] + 2 H+ [cytosol] + NADH [cytosol] + Enzyme_GPR_597 | several | - | Empty_grRule_325 | -
Allose kinase_k1 | D-Allose [cytosol] + ATP [cytosol] + Enzyme_GPR_1322 → Enzyme_GPR_1322_complex | several | 2.7.1.55 | b4084 | -
Allose kinase_k1 | Enzyme_GPR_1322_complex → D-Allose [cytosol] + ATP [cytosol] + Enzyme_GPR_1322 | several | 2.7.1.55 | b4084 | -
Allose kinase_k2 | Enzyme_GPR_1322_complex → ADP [cytosol] + D-Allose 6-phosphate [cytosol] + H+ [cytosol] + Enzyme_GPR_1322 | several | 2.7.1.55 | b4084 | -
allantoate amidohydrolase_k1 | Allantoate [cytosol] + 2 H+ [cytosol] + 2 H2O [cytosol] + Enzyme_GPR_873 → Enzyme_GPR_873_complex | several | 3.5.3.9 | b0516 | -
allantoate amidohydrolase_k1 | Enzyme_GPR_873_complex → Allantoate [cytosol] + 2 H+ [cytosol] + 2 H2O [cytosol] + Enzyme_GPR_873 | several | 3.5.3.9 | b0516 | -
allantoate amidohydrolase_k2 | Enzyme_GPR_873_complex → CO2 [cytosol] + 2 Ammonium [cytosol] + (-)-Ureidoglycolate [cytosol] + Enzyme_GPR_873 | several | 3.5.3.9 | b0516 | -
ureidoglycolate dehydrogenase_k1 | NAD+ [cytosol] + (-)-Ureidoglycolate [cytosol] + Enzyme_GPR_874 → Enzyme_GPR_874_complex | several | 1.1.1.154 | b0517 | -
ureidoglycolate dehydrogenase_k1 | Enzyme_GPR_874_complex → NAD+ [cytosol] + (-)-Ureidoglycolate [cytosol] + Enzyme_GPR_874 | several | 1.1.1.154 | b0517 | -
ureidoglycolate dehydrogenase_k2 | Enzyme_GPR_874_complex → H+ [cytosol] + NADH [cytosol] + Oxalureate [cytosol] + Enzyme_GPR_874 | several | 1.1.1.154 | b0517 | -
altronate hydrolase_k1 | D-Altronate [cytosol] + Enzyme_GPR_1170 → Enzyme_GPR_1170_complex | several | 4.2.1.7 | b3091 | -
altronate hydrolase_k1 | Enzyme_GPR_1170_complex → D-Altronate [cytosol] + Enzyme_GPR_1170 | several | 4.2.1.7 | b3091 | -
tagaturonate reductase_k1 | D-Altronate [cytosol] + NAD+ [cytosol] + Enzyme_GPR_993 → Enzyme_GPR_993_complex | several | 1.1.1.58 | b1521 | -
tagaturonate reductase_k1 | Enzyme_GPR_993_complex → D-Altronate [cytosol] + NAD+ [cytosol] + Enzyme_GPR_993 | several | 1.1.1.58 | b1521 | -
tagaturonate reductase_k2 | H+ [cytosol] + NADH [cytosol] + D-Tagaturonate [cytosol] + Enzyme_GPR_993 → Enzyme_GPR_993_complex | several | 1.1.1.58 | b1521 | -
tagaturonate reductase_k2 | Enzyme_GPR_993_complex → H+ [cytosol] + NADH [cytosol] + D-Tagaturonate [cytosol] + Enzyme_GPR_993 | several | 1.1.1.58 | b1521 | -
glucuronate isomerase (D-galacturonate)_k2 | D-Tagaturonate [cytosol] + Enzyme_GPR_1171 → Enzyme_GPR_1171_complex | several | 5.3.1.12 | b3092 | -
glucuronate isomerase (D-glucuronate)_k1 | Enzyme_GPR_1171_complex → D-Glucuronate [cytosol] + Enzyme_GPR_1171 | several | 5.3.1.12 | b3092 | -
glucuronate isomerase (D-glucuronate)_k1 | D-Glucuronate [cytosol] + Enzyme_GPR_1171 → Enzyme_GPR_1171_complex | several | 5.3.1.12 | b3092 | -
glucuronate isomerase (D-glucuronate)_k2 | Enzyme_GPR_1171_complex → D-Fructuronate [cytosol] + Enzyme_GPR_1171 | several | 5.3.1.12 | b3092 | -
glucuronate isomerase (D-glucuronate)_k2 | D-Fructuronate [cytosol] + Enzyme_GPR_1171 → Enzyme_GPR_1171_complex | several | 5.3.1.12 | b3092 | -
glucuronate isomerase (D-galacturonate)_k1 | Enzyme_GPR_1171_complex → D-Galacturonate [cytosol] + Enzyme_GPR_1171 | several | 5.3.1.12 | b3092 | -
glucuronate isomerase (D-galacturonate)_k1 | D-Galacturonate [cytosol] + Enzyme_GPR_1171 → Enzyme_GPR_1171_complex | several | 5.3.1.12 | b3092 | -
glucuronate isomerase (D-galacturonate)_k2 | Enzyme_GPR_1171_complex → D-Tagaturonate [cytosol] + Enzyme_GPR_1171 | several | 5.3.1.12 | b3092 | -
Mannonate oxidoreductase_k2 | D-Fructuronate [cytosol] + H+ [cytosol] + NADH [cytosol] + Enzyme_GPR_1353 → Enzyme_GPR_1353_complex | several | 1.1.1.57 | b4323 | -
Mannonate oxidoreductase_k1 | Enzyme_GPR_1353_complex → D-Mannonate [cytosol] + NAD+ [cytosol] + Enzyme_GPR_1353 | several | 1.1.1.57 | b4323 | -
Mannonate oxidoreductase_k1 | D-Mannonate [cytosol] + NAD+ [cytosol] + Enzyme_GPR_1353 → Enzyme_GPR_1353_complex | several | 1.1.1.57 | b4323 | -
Mannonate oxidoreductase_k2 | Enzyme_GPR_1353_complex → D-Fructuronate [cytosol] + H+ [cytosol] + NADH [cytosol] + Enzyme_GPR_1353 | several | 1.1.1.57 | b4323 | -
D-mannonate hydrolyase_k1 | D-Mannonate [cytosol] + Enzyme_GPR_1352 → Enzyme_GPR_1352_complex | several | 4.2.1.8 | b4322 | -